One subsystem of AGORA2 Vibrio sinaloensis AD032, a genome-scale metabolic model of Vibrio sinaloensis AD032, version 2.01: 110 reactions and 16 genes.

1. 3-oxoacyl-[acyl-carrier-protein] synthase (n-C10:0), EC 2.3.1.41
   H+ + Malonyl-[acyl-carrier protein] + Octanoyl-ACP (n-C8:0ACP) → 3-Oxodecanoyl-[acyl-carrier protein] + acyl carrier protein + CO2  (cytosol)
   Genes: (RJ46_RS20550 and (RJ46_RS20570 or RJ46_RS03645)) or RJ46_RS11890
   MetaNetX MNXR81380

2. 3-oxoacyl-[acyl-carrier-protein] reductase (n-C10:0), EC 1.1.1.100
   3-Oxodecanoyl-[acyl-carrier protein] + H+ + NADPH ⇌ (R)-3-Hydroxydecanoyl-[acyl-carrier protein] + NADP+  (cytosol)
   Genes: RJ46_RS01350 or RJ46_RS03815 or RJ46_RS20560 or RJ46_RS03820
   MetaNetX MNXR68183

3. acyl-[acyl-carrier-protein] synthetase  (n-C12:0), EC 6.2.1.20
   acyl carrier protein + ATP + laurate → AMP + Dodecanoyl-ACP (n-C12:0ACP) + Diphosphate  (cytosol)
   MetaNetX MNXR54932

4. 3-oxoacyl-[acyl-carrier-protein] synthase (n-C14:0), EC 2.3.1.41
   Dodecanoyl-ACP (n-C12:0ACP) + H+ + Malonyl-[acyl-carrier protein] → 3-Oxotetradecanoyl-[acyl-carrier protein] + acyl carrier protein + CO2  (cytosol)
   Genes: ((RJ46_RS03645 or RJ46_RS20570) and RJ46_RS20550) or RJ46_RS11890
   MetaNetX MNXR81382

5. 3-oxoacyl-[acyl-carrier-protein] reductase (n-C14:0), EC 1.1.1.100
   3-Oxotetradecanoyl-[acyl-carrier protein] + H+ + NADPH ⇌ (R)-3-Hydroxytetradecanoyl-[acyl-carrier protein] + NADP+  (cytosol)
   Genes: RJ46_RS03815 or RJ46_RS01350 or RJ46_RS03820 or RJ46_RS20560
   MetaNetX MNXR68185

6. 10-methyl-undecanoyl-ACPmalonyl-[acyl-carrier-protein] C-acyltransferase (decarboxylating), EC 2.3.1.41
   10-methyl-undecanoyl-ACP + H+ + Malonyl-[acyl-carrier protein] → 12-methyl-3-oxo-tridecanoyl-ACP + acyl carrier protein + CO2  (cytosol)
   Genes: (RJ46_RS20570 or RJ46_RS03645) and RJ46_RS20550
   MetaNetX MNXR47572

7. 12-methyl-3-oxo-tridecanoyl-ACPNADP+ oxidoreductase, EC 1.1.1.100
   12-methyl-3-oxo-tridecanoyl-ACP + H+ + NADPH ⇌ 12-methyl-3-hydroxy-tridecanoyl-ACP + NADP+  (cytosol)
   Genes: RJ46_RS03820 or RJ46_RS20560 or RJ46_RS03815 or RJ46_RS01350
   MetaNetX MNXR27700

8. 3-oxoacyl-[acyl-carrier-protein] synthase (n-C12:0), EC 2.3.1.41
   Decanoyl-ACP (n-C10:0ACP) + H+ + Malonyl-[acyl-carrier protein] → 3-Oxododecanoyl-[acyl-carrier protein] + acyl carrier protein + CO2  (cytosol)
   Genes: ((RJ46_RS20570 or RJ46_RS03645) and RJ46_RS20550) or RJ46_RS11890
   MetaNetX MNXR81381

9. 3-oxoacyl-[acyl-carrier-protein] reductase (n-C12:0), EC 1.1.1.100
   3-Oxododecanoyl-[acyl-carrier protein] + H+ + NADPH ⇌ (R)-3-Hydroxydodecanoyl-[acyl-carrier protein] + NADP+  (cytosol)
   Genes: RJ46_RS20560 or RJ46_RS03820 or RJ46_RS01350 or RJ46_RS03815
   MetaNetX MNXR68184

10. 12-methyl-tridecanoyl-ACPmalonyl-[acyl-carrier-protein] C-acyltransferase (decarboxylating), EC 2.3.1.41
   12-methyl-tridecanoyl-ACP + H+ + Malonyl-[acyl-carrier protein] → 14-methyl-3-oxo-pentadecanoyl-ACP + acyl carrier protein + CO2  (cytosol)
   Genes: RJ46_RS20550 and (RJ46_RS03645 or RJ46_RS20570)
   MetaNetX MNXR47573

11. 14-methyl-3-oxo-pentadecanoyl-ACPNADP+ oxidoreductase, EC 1.1.1.100
   14-methyl-3-oxo-pentadecanoyl-ACP + H+ + NADPH ⇌ 14-methyl-3-hydroxy-pentadecanoyl-ACP + NADP+  (cytosol)
   Genes: RJ46_RS01350 or RJ46_RS03815 or RJ46_RS20560 or RJ46_RS03820
   MetaNetX MNXR27704

12. 3-oxoacyl-[acyl-carrier-protein] synthase (n-C16:0), EC 2.3.1.41
   H+ + Malonyl-[acyl-carrier protein] + Myristoyl-ACP (n-C14:0ACP) → 3-Oxohexadecanoyl-[acyl-carrier protein] + acyl carrier protein + CO2  (cytosol)
   Genes: ((RJ46_RS20570 or RJ46_RS03645) and RJ46_RS20550) or RJ46_RS11890
   MetaNetX MNXR81383

13. 3-oxoacyl-[acyl-carrier-protein] reductase (n-C16:0), EC 1.1.1.100
   3-Oxohexadecanoyl-[acyl-carrier protein] + H+ + NADPH ⇌ R-3-hydroxypalmitoyl-[acyl-carrier protein] + NADP+  (cytosol)
   Genes: RJ46_RS20560 or RJ46_RS03820 or RJ46_RS01350 or RJ46_RS03815
   MetaNetX MNXR68186

14. 3-oxoacyl-[acyl-carrier-protein] synthase (n-C18:0), EC 2.3.1.41
   H+ + Malonyl-[acyl-carrier protein] + Palmitoyl-ACP (n-C16:0ACP) → 3-Oxooctadecanoyl-[acyl-carrier protein] + acyl carrier protein + CO2  (cytosol)
   Genes: (RJ46_RS03645 or RJ46_RS20570) and RJ46_RS20550
   MetaNetX MNXR79893

15. 3-oxoacyl-[acyl-carrier-protein] reductase (n-C18:0), EC 1.1.1.100
   3-Oxooctadecanoyl-[acyl-carrier protein] + H+ + NADPH ⇌ (R)-3-Hydroxyoctadecanoyl-[acyl-carrier protein] + NADP+  (cytosol)
   Genes: RJ46_RS01350 or RJ46_RS03815 or RJ46_RS20560 or RJ46_RS03820
   MetaNetX MNXR27735

16. 2-methylpropionyl-ACPmalonyl-[acyl-carrier-protein] C-acyltransferase (decarboxylating), EC 2.3.1.41
   2-methylpropionyl-ACP,isobutyryl-ACP + H+ + Malonyl-[acyl-carrier protein] → 4-methyl-3-oxo-pentanoyl-ACP + acyl carrier protein + CO2  (cytosol)
   Genes: RJ46_RS20550 and (RJ46_RS20570 or RJ46_RS03645)
   MetaNetX MNXR47568

17. 4-methyl-3-oxo-pentanoyl-ACPNADP+ oxidoreductase, EC 1.1.1.100
   4-methyl-3-oxo-pentanoyl-ACP + H+ + NADPH ⇌ 4-methyl-3-hydroxy-pentanoyl-ACP + NADP+  (cytosol)
   Genes: RJ46_RS03820 or RJ46_RS20560 or RJ46_RS03815 or RJ46_RS01350
   MetaNetX MNXR27684

18. 3-methylbutanoyl-ACPmalonyl-[acyl-carrier-protein] C-acyltransferase (decarboxylating), EC 2.3.1.41
   3-methylbutanoyl-ACP,isovaleryl-ACP + H+ + Malonyl-[acyl-carrier protein] → 5-methyl-3-oxo-hexanoyl-ACP + acyl carrier protein + CO2  (cytosol)
   Genes: RJ46_RS20550 and (RJ46_RS03645 or RJ46_RS20570)
   MetaNetX MNXR47561

19. 5-methyl-3-oxo-hexanoyl-ACPNADP+ oxidoreductase, EC 1.1.1.100
   5-methyl-3-oxo-hexanoyl-ACP + H+ + NADPH ⇌ 5-methyl-3-hydroxy-hexanoyl-ACP + NADP+  (cytosol)
   Genes: RJ46_RS03820 or RJ46_RS20560 or RJ46_RS03815 or RJ46_RS01350
   MetaNetX MNXR27659

20. 5-methyl-3-hydroxy-hexanoyl-ACP hydro-lyase, EC 4.2.1.59
   5-methyl-3-hydroxy-hexanoyl-ACP → 5-methyl-trans-hex-2-enoyl-ACP + H2O  (cytosol)
   MetaNetX MNXR27660

21. 5mthex2eACP[c][e]:nad[c]P+ oxidoreductase (A-specific), EC 1.3.1.10
   5-methyl-trans-hex-2-enoyl-ACP + H+ + NADPH → 5-methyl-hexanoyl-ACP + NADP+  (cytosol)
   MetaNetX MNXR27661

22. 5-methyl-hexanoyl-ACPmalonyl-[acyl-carrier-protein] C-acyltransferase (decarboxylating), EC 2.3.1.41
   5-methyl-hexanoyl-ACP + H+ + Malonyl-[acyl-carrier protein] → 7-methyl-3-oxo-octanoyl-ACP + acyl carrier protein + CO2  (cytosol)
   Genes: RJ46_RS20550 and (RJ46_RS20570 or RJ46_RS03645)
   MetaNetX MNXR47562

23. 7-methyl-3-oxo-octanoyl-ACPNADP+ oxidoreductase, EC 1.1.1.100
   7-methyl-3-oxo-octanoyl-ACP + H+ + NADPH ⇌ 7-methyl-3-hydroxy-octanoyl-ACP + NADP+  (cytosol)
   Genes: RJ46_RS03815 or RJ46_RS01350 or RJ46_RS03820 or RJ46_RS20560
   MetaNetX MNXR27663

24. 7-methyl-3-hydroxy-octanoyl-ACP hydro-lyase, EC 4.2.1.59
   7-methyl-3-hydroxy-octanoyl-ACP → 7-methyl-trans-oct-2-enoyl-ACP + H2O  (cytosol)
   MetaNetX MNXR27664

25. 7mtoct2eACP[c][e]:nad[c]P+ oxidoreductase (A-specific), EC 1.3.1.10
   7-methyl-trans-oct-2-enoyl-ACP + H+ + NADPH → 7-methyl-octanoyl-ACP + NADP+  (cytosol)
   MetaNetX MNXR27665

26. 7-methyl-octanoyl-ACPmalonyl-[acyl-carrier-protein] C-acyltransferase (decarboxylating), EC 2.3.1.41
   7-methyl-octanoyl-ACP + H+ + Malonyl-[acyl-carrier protein] → 9-methyl-3-oxo-decanoyl-ACP + acyl carrier protein + CO2  (cytosol)
   Genes: (RJ46_RS03645 or RJ46_RS20570) and RJ46_RS20550
   MetaNetX MNXR47563

27. 9-methyl-3-oxo-decanoyl-ACPNADP+ oxidoreductase, EC 1.1.1.100
   9-methyl-3-oxo-decanoyl-ACP + H+ + NADPH ⇌ 9-methyl-3-hydroxy-decanoyl-ACP + NADP+  (cytosol)
   Genes: RJ46_RS03820 or RJ46_RS20560 or RJ46_RS03815 or RJ46_RS01350
   MetaNetX MNXR27667

28. 9-methyl-3-hydroxy-decanoyl-ACP hydro-lyase, EC 4.2.1.59
   9-methyl-3-hydroxy-decanoyl-ACP → 9-methyl-trans-dec-2-enoyl-ACP + H2O  (cytosol)
   MetaNetX MNXR27668

29. 9-methyl-trans-dec-2-enoyl-ACPNAD+ oxidoreductase (A-specific), EC 1.3.1.9
   9-methyl-trans-dec-2-enoyl-ACP + H+ + NADH → 9-methyl-decanoyl-ACP + NAD+  (cytosol)
   MetaNetX MNXR27715

30. 9-methyl-decanoyl-ACPmalonyl-[acyl-carrier-protein] C-acyltransferase (decarboxylating), EC 2.3.1.41
   9-methyl-decanoyl-ACP + H+ + Malonyl-[acyl-carrier protein] → 11-methyl-3-oxo-dodecanoyl-ACP + acyl carrier protein + CO2  (cytosol)
   Genes: RJ46_RS20550 and (RJ46_RS20570 or RJ46_RS03645)
   MetaNetX MNXR47564

31. 11-methyl-3-oxo-dodecanoyl-ACPNADP+ oxidoreductase, EC 1.1.1.100
   11-methyl-3-oxo-dodecanoyl-ACP + H+ + NADPH ⇌ 11-methyl-3-hydroxy-dodecanoyl-ACP + NADP+  (cytosol)
   Genes: RJ46_RS01350 or RJ46_RS03815 or RJ46_RS20560 or RJ46_RS03820
   MetaNetX MNXR27671

32. 11-methyl-3-hydroxy-dodecanoyl-ACP hydro-lyase, EC 4.2.1.59
   11-methyl-3-hydroxy-dodecanoyl-ACP → 11-methyl-trans-dodec-2-enoyl-ACP + H2O  (cytosol)
   MetaNetX MNXR27672

33. 11-methyl-trans-dodec-2-enoyl-ACPNAD+ oxidoreductase (A-specific), EC 1.3.1.9
   11-methyl-trans-dodec-2-enoyl-ACP + H+ + NADH → 11-methyl-dodecanoyl-ACP + NAD+  (cytosol)
   MetaNetX MNXR27716

34. 11-methyl-dodecanoyl-ACPmalonyl-[acyl-carrier-protein] C-acyltransferase (decarboxylating), EC 2.3.1.41
   11-methyl-dodecanoyl-ACP + H+ + Malonyl-[acyl-carrier protein] → 13-methyl-3-oxo-tetra-decanoyl-ACP + acyl carrier protein + CO2  (cytosol)
   Genes: (RJ46_RS03645 or RJ46_RS20570) and RJ46_RS20550
   MetaNetX MNXR47565

35. 13-methyl-3-oxo-tetra-decanoyl-ACPNADP+ oxidoreductase, EC 1.1.1.100
   13-methyl-3-oxo-tetra-decanoyl-ACP + H+ + NADPH ⇌ 13-methyl-3-hydroxy-tetra-decanoyl-ACP + NADP+  (cytosol)
   Genes: RJ46_RS03815 or RJ46_RS01350 or RJ46_RS03820 or RJ46_RS20560
   MetaNetX MNXR27675

36. 13-methyl-3-hydroxy-tetra-decanoyl-ACP hydro-lyase, EC 4.2.1.59
   13-methyl-3-hydroxy-tetra-decanoyl-ACP → 13-methyl-trans-tetra-dec-2-enoyl-ACP + H2O  (cytosol)
   MetaNetX MNXR27676

37. 13-methyl-trans-tetra-dec-2-enoyl-ACPNAD+ oxidoreductase (A-specific), EC 1.3.1.9
   13-methyl-trans-tetra-dec-2-enoyl-ACP + H+ + NADH → 13-methyl-tetra-decanoyl-ACP + NAD+  (cytosol)
   MetaNetX MNXR27717

38. 13-methyl-tetra-decanoyl-ACPmalonyl-[acyl-carrier-protein] C-acyltransferase (decarboxylating), EC 2.3.1.41
   13-methyl-tetra-decanoyl-ACP + H+ + Malonyl-[acyl-carrier protein] → 15-methyl-3-oxo-hexa-decanoyl-ACP + acyl carrier protein + CO2  (cytosol)
   Genes: (RJ46_RS03645 or RJ46_RS20570) and RJ46_RS20550
   MetaNetX MNXR47566

39. 15-methyl-3-oxo-hexa-decanoyl-ACPNADP+ oxidoreductase, EC 1.1.1.100
   15-methyl-3-oxo-hexa-decanoyl-ACP + H+ + NADPH ⇌ 15-methyl-3-hydroxy-hexa-decanoyl-ACP + NADP+  (cytosol)
   Genes: RJ46_RS20560 or RJ46_RS03820 or RJ46_RS01350 or RJ46_RS03815
   MetaNetX MNXR27679

40. 15-methyl-3-hydroxy-hexa-decanoyl-ACP hydro-lyase, EC 4.2.1.59
   15-methyl-3-hydroxy-hexa-decanoyl-ACP → 15-methyl-trans-hexa-dec-2-enoyl-ACP + H2O  (cytosol)
   MetaNetX MNXR27680

41. 15mtpalm2eACP[c][e]:nad[c]P+ oxidoreductase (A-specific), EC 1.3.1.10
   15-methyl-trans-hexa-dec-2-enoyl-ACP + H+ + NADPH → 15-methyl-hexa-decanoyl-ACP + NADP+  (cytosol)
   MetaNetX MNXR27681

42. 4-methyl-3-oxo-hexanoyl-ACPmalonyl-[acyl-carrier-protein] C-acyltransferase (decarboxylating), EC 2.3.1.41
   2-methylbutanoyl-ACP,2-methylbutyryl-ACP + H+ + Malonyl-[acyl-carrier protein] → 4-methyl-3-oxo-hexanoyl-ACP + acyl carrier protein + CO2  (cytosol)
   Genes: RJ46_RS20550 and (RJ46_RS20570 or RJ46_RS03645)
   MetaNetX MNXR47554

43. 4-methyl-3-oxo-hexanoyl-ACPNADP+ oxidoreductase, EC 1.1.1.100
   4-methyl-3-oxo-hexanoyl-ACP + H+ + NADPH ⇌ 4-methyl-3-hydroxy-hexanoyl-ACP + NADP+  (cytosol)
   Genes: RJ46_RS20560 or RJ46_RS03820 or RJ46_RS01350 or RJ46_RS03815
   MetaNetX MNXR27634

44. 4-methyl-3-hydroxy-hexanoyl-ACP hydro-lyase, EC 4.2.1.59
   4-methyl-3-hydroxy-hexanoyl-ACP → 4-methyl-trans-hex-2-enoyl-ACP + H2O  (cytosol)
   MetaNetX MNXR27635

45. 4mthex2eACP[c][e]:nad[c]P+ oxidoreductase (A-specific), EC 1.3.1.10
   4-methyl-trans-hex-2-enoyl-ACP + H+ + NADPH → 4-methyl-hexanoyl-ACP + NADP+  (cytosol)
   MetaNetX MNXR27636

46. 4-methyl-hexanoyl-ACPmalonyl-[acyl-carrier-protein] C-acyltransferase (decarboxylating), EC 2.3.1.41
   4-methyl-hexanoyl-ACP + H+ + Malonyl-[acyl-carrier protein] → 6-methyl-3-oxo-octanoyl-ACP + acyl carrier protein + CO2  (cytosol)
   Genes: (RJ46_RS03645 or RJ46_RS20570) and RJ46_RS20550
   MetaNetX MNXR47555

47. 6-methyl-3-oxo-octanoyl-ACPNADP+ oxidoreductase, EC 1.1.1.100
   6-methyl-3-oxo-octanoyl-ACP + H+ + NADPH ⇌ 6-methyl-3-hydroxy-octanoyl-ACP + NADP+  (cytosol)
   Genes: RJ46_RS03820 or RJ46_RS20560 or RJ46_RS03815 or RJ46_RS01350
   MetaNetX MNXR27638

48. 6-methyl-3-hydroxy-octanoyl-ACP hydro-lyase, EC 4.2.1.59
   6-methyl-3-hydroxy-octanoyl-ACP → 6-methyl-trans-oct-2-enoyl-ACP + H2O  (cytosol)
   MetaNetX MNXR27639

49. 6-methyl-trans-oct-2-enoyl-ACPNAD+ oxidoreductase (A-specific), EC 1.3.1.9
   6-methyl-trans-oct-2-enoyl-ACP + H+ + NADH → 6-methyl-octanoyl-ACP + NAD+  (cytosol)
   MetaNetX MNXR27708

50. 6-methyl-octanoyl-ACPmalonyl-[acyl-carrier-protein] C-acyltransferase (decarboxylating), EC 2.3.1.41
   6-methyl-octanoyl-ACP + H+ + Malonyl-[acyl-carrier protein] → 8-methyl-3-oxo-decanoyl-ACP + acyl carrier protein + CO2  (cytosol)
   Genes: RJ46_RS20550 and (RJ46_RS20570 or RJ46_RS03645)
   MetaNetX MNXR47556

51. 8-methyl-3-oxo-decanoyl-ACPNADP+ oxidoreductase, EC 1.1.1.100
   8-methyl-3-oxo-decanoyl-ACP + H+ + NADPH ⇌ 8-methyl-3-hydroxy-decanoyl-ACP + NADP+  (cytosol)
   Genes: RJ46_RS20560 or RJ46_RS03820 or RJ46_RS01350 or RJ46_RS03815
   MetaNetX MNXR27642

52. 8-methyl-3-hydroxy-decanoyl-ACP hydro-lyase, EC 4.2.1.59
   8-methyl-3-hydroxy-decanoyl-ACP → 8-methyl-trans-dec-2-enoyl-ACP + H2O  (cytosol)
   MetaNetX MNXR27643

53. 8-methyl-trans-dec-2-enoyl-ACPNAD+ oxidoreductase (A-specific), EC 1.3.1.9
   8-methyl-trans-dec-2-enoyl-ACP + H+ + NADH → 8-methyl-decanoyl-ACP + NAD+  (cytosol)
   MetaNetX MNXR27709

54. 8-methyl-decanoyl-ACPmalonyl-[acyl-carrier-protein] C-acyltransferase (decarboxylating), EC 2.3.1.41
   8-methyl-decanoyl-ACP + H+ + Malonyl-[acyl-carrier protein] → 10-methyl-3-oxo-dodecanoyl-ACP + acyl carrier protein + CO2  (cytosol)
   Genes: RJ46_RS20550 and (RJ46_RS20570 or RJ46_RS03645)
   MetaNetX MNXR47557

55. 10-methyl-3-oxo-dodecanoyl-ACPNADP+ oxidoreductase, EC 1.1.1.100
   10-methyl-3-oxo-dodecanoyl-ACP + H+ + NADPH ⇌ 10-methyl-3-hydroxy-dodecanoyl-ACP + NADP+  (cytosol)
   Genes: RJ46_RS03815 or RJ46_RS01350 or RJ46_RS03820 or RJ46_RS20560
   MetaNetX MNXR27646

56. 10-methyl-3-hydroxy-dodecanoyl-ACP hydro-lyase, EC 4.2.1.59
   10-methyl-3-hydroxy-dodecanoyl-ACP → 10-methyl-trans-dodec-2-enoyl-ACP + H2O  (cytosol)
   MetaNetX MNXR27647

57. 10mtddec2eACP[c][e]:nad[c]P+ oxidoreductase (A-specific), EC 1.3.1.10
   10-methyl-trans-dodec-2-enoyl-ACP + H+ + NADPH → 10-methyl-dodecanoyl-ACP + NADP+  (cytosol)
   MetaNetX MNXR27648

58. 10-methyl-dodecanoyl-ACPmalonyl-[acyl-carrier-protein] C-acyltransferase (decarboxylating), EC 2.3.1.41
   10-methyl-dodecanoyl-ACP + H+ + Malonyl-[acyl-carrier protein] → 12-methyl-3-oxo-tetra-decanoyl-ACP + acyl carrier protein + CO2  (cytosol)
   Genes: RJ46_RS20550 and (RJ46_RS20570 or RJ46_RS03645)
   MetaNetX MNXR47558

59. 12-methyl-3-oxo-tetra-decanoyl-ACPNADP+ oxidoreductase, EC 1.1.1.100
   12-methyl-3-oxo-tetra-decanoyl-ACP + H+ + NADPH ⇌ 12-methyl-3-hydroxy-tetra-decanoyl-ACP + NADP+  (cytosol)
   Genes: RJ46_RS03820 or RJ46_RS20560 or RJ46_RS03815 or RJ46_RS01350
   MetaNetX MNXR27650

60. 12-methyl-3-hydroxy-tetra-decanoyl-ACP hydro-lyase, EC 4.2.1.59
   12-methyl-3-hydroxy-tetra-decanoyl-ACP → 12-methyl-trans-tetra-dec-2-enoyl-ACP + H2O  (cytosol)
   MetaNetX MNXR27651

61. 12-methyl-trans-tetra-dec-2-enoyl-ACPNAD+ oxidoreductase (A-specific), EC 1.3.1.9
   12-methyl-trans-tetra-dec-2-enoyl-ACP + H+ + NADH → 12-methyl-tetra-decanoyl-ACP + NAD+  (cytosol)
   MetaNetX MNXR27711

62. 12-methyl-tetra-decanoyl-ACPmalonyl-[acyl-carrier-protein] C-acyltransferase (decarboxylating), EC 2.3.1.41
   12-methyl-tetra-decanoyl-ACP + H+ + Malonyl-[acyl-carrier protein] → 14-methyl-3-oxo-hexa-decanoyl-ACP + acyl carrier protein + CO2  (cytosol)
   Genes: RJ46_RS20550 and (RJ46_RS03645 or RJ46_RS20570)
   MetaNetX MNXR47559

63. 14-methyl-3-oxo-hexa-decanoyl-ACPNADP+ oxidoreductase, EC 1.1.1.100
   14-methyl-3-oxo-hexa-decanoyl-ACP + H+ + NADPH ⇌ 14-methyl-3-hydroxy-hexa-decanoyl-ACP + NADP+  (cytosol)
   Genes: RJ46_RS03815 or RJ46_RS01350 or RJ46_RS03820 or RJ46_RS20560
   MetaNetX MNXR27654

64. 14-methyl-3-hydroxy-hexa-decanoyl-ACP hydro-lyase, EC 4.2.1.59
   14-methyl-3-hydroxy-hexa-decanoyl-ACP → 14-methyl-trans-hexa-dec-2-enoyl-ACP + H2O  (cytosol)
   MetaNetX MNXR27655

65. 14mtpalm2eACP[c][e]:nad[c]P+ oxidoreductase (A-specific), EC 1.3.1.10
   14-methyl-trans-hexa-dec-2-enoyl-ACP + H+ + NADPH → 14-methyl-hexa-decanoyl-ACP + NADP+  (cytosol)
   MetaNetX MNXR27656

66. 4-methyl-pentanoyl-ACPmalonyl-[acyl-carrier-protein] C-acyltransferase (decarboxylating), EC 2.3.1.41
   4-methyl-pentanoyl-ACP + H+ + Malonyl-[acyl-carrier protein] → 6-methyl-3-oxo-heptanoyl-ACP + acyl carrier protein + CO2  (cytosol)
   Genes: RJ46_RS20550 and (RJ46_RS20570 or RJ46_RS03645)
   MetaNetX MNXR47569

67. 6-methyl-3-oxo-heptanoyl-ACPNADP+ oxidoreductase, EC 1.1.1.100
   6-methyl-3-oxo-heptanoyl-ACP + H+ + NADPH ⇌ 6-methyl-3-hydroxy-heptanoyl-ACP + NADP+  (cytosol)
   Genes: RJ46_RS01350 or RJ46_RS03815 or RJ46_RS20560 or RJ46_RS03820
   MetaNetX MNXR27688

68. 3-oxoacyl-[acyl-carrier-protein] synthase (n-C6:0), EC 2.3.1.41
   Butyryl-ACP (n-C4:0ACP) + H+ + Malonyl-[acyl-carrier protein] → 3-Oxohexanoyl-[acyl-carrier protein] + acyl carrier protein + CO2  (cytosol)
   Genes: (RJ46_RS20550 and (RJ46_RS20570 or RJ46_RS03645)) or RJ46_RS11890
   MetaNetX MNXR81385

69. 3-oxoacyl-[acyl-carrier-protein] reductase (n-C6:0), EC 1.1.1.100
   3-Oxohexanoyl-[acyl-carrier protein] + H+ + NADPH ⇌ (R)-3-Hydroxyhexanoyl-[acyl-carrier protein] + NADP+  (cytosol)
   Genes: RJ46_RS20560 or RJ46_RS03820 or RJ46_RS01350 or RJ46_RS03815
   MetaNetX MNXR68190

70. 6-methyl-heptanoyl-ACPmalonyl-[acyl-carrier-protein] C-acyltransferase (decarboxylating), EC 2.3.1.41
   6-methyl-heptanoyl-ACP + H+ + Malonyl-[acyl-carrier protein] → 8-methyl-3-oxo-nonanoyl-ACP + acyl carrier protein + CO2  (cytosol)
   Genes: (RJ46_RS03645 or RJ46_RS20570) and RJ46_RS20550
   MetaNetX MNXR47570

71. 8-methyl-3-oxo-nonanoyl-ACPNADP+ oxidoreductase, EC 1.1.1.100
   8-methyl-3-oxo-nonanoyl-ACP + H+ + NADPH ⇌ 8-methyl-3-hydroxy-nonanoyl-ACP + NADP+  (cytosol)
   Genes: RJ46_RS01350 or RJ46_RS03815 or RJ46_RS20560 or RJ46_RS03820
   MetaNetX MNXR27692

72. 3-oxoacyl-[acyl-carrier-protein] synthase (n-C8:0), EC 2.3.1.41
   H+ + Hexanoyl-ACP (n-C6:0ACP) + Malonyl-[acyl-carrier protein] → 3-Oxooctanoyl-[acyl-carrier protein] + acyl carrier protein + CO2  (cytosol)
   Genes: (RJ46_RS20550 and (RJ46_RS03645 or RJ46_RS20570)) or RJ46_RS11890
   MetaNetX MNXR81386

73. 3-oxoacyl-[acyl-carrier-protein] reductase (n-C8:0), EC 1.1.1.100
   3-Oxooctanoyl-[acyl-carrier protein] + H+ + NADPH ⇌ (R)-3-Hydroxyoctanoyl-[acyl-carrier protein] + NADP+  (cytosol)
   Genes: RJ46_RS03820 or RJ46_RS20560 or RJ46_RS03815 or RJ46_RS01350
   MetaNetX MNXR68191

74. 8-methyl-nonanoyl-ACPmalonyl-[acyl-carrier-protein] C-acyltransferase (decarboxylating), EC 2.3.1.41
   8-methyl-nonanoyl-ACP + H+ + Malonyl-[acyl-carrier protein] → 10-methyl-3-oxo-undecanoyl-ACP + acyl carrier protein + CO2  (cytosol)
   Genes: (RJ46_RS20570 or RJ46_RS03645) and RJ46_RS20550
   MetaNetX MNXR47571

75. 10-methyl-3-oxo-undecanoyl-ACPNADP+ oxidoreductase, EC 1.1.1.100
   10-methyl-3-oxo-undecanoyl-ACP + H+ + NADPH ⇌ 10-methyl-3-hydroxy-undecanoyl-ACP + NADP+  (cytosol)
   Genes: RJ46_RS01350 or RJ46_RS03815 or RJ46_RS20560 or RJ46_RS03820
   MetaNetX MNXR27696

76. 3-hydroxyacyl-CoA dehydratase (3-hydroxyisobutyryl-CoA), EC 4.2.1.17
   2-Methylprop-2-enoyl-CoA + H2O → (S)-3-Hydroxyisobutyryl-CoA  (cytosol)
   Genes: (RJ46_RS03755 or RJ46_RS03760) or (RJ46_RS17415 or RJ46_RS11515)
   MetaNetX MNXR32870

77. 2-Methylprop-2-enoyl-CoA (2-Methylbut-2-enoyl-CoA), EC 4.2.1.17
   2-methylcrotonoyl-CoA(4-) + H2O ⇌ (2S,3S)-3-hydroxy-2-methylbutanoyl-CoA(4-)  (cytosol)
   Genes: (RJ46_RS17415 or RJ46_RS11515) or (RJ46_RS03755 or RJ46_RS03760)
   MetaNetX MNXR1873

78. 3-hydroxyacyl-CoA dehydrogenase (2-Methylacetoacetyl-CoA), EC 1.1.1.35
   (2S,3S)-3-hydroxy-2-methylbutanoyl-CoA(4-) + NAD+ ⇌ 2-methylacetoacetyl-CoA(4-) + H+ + NADH  (cytosol)
   Genes: (RJ46_RS11515 or RJ46_RS17415) and (RJ46_RS03755 or RJ46_RS03760)
   MetaNetX MNXR2909

79. Fatty-Acid- Coenzyme A Ligase (Tetradecanoate), EC 6.2.1.3
   ATP + CoA + tetradecanoate (n-C14:0) → AMP + Diphosphate + Tetradecanoyl-CoA (n-C14:0CoA)  (cytosol)
   Genes: RJ46_RS07660 or RJ46_RS20615 or RJ46_RS16705

80. C160 Fatty Acid Activation, EC 6.2.1.3
   ATP + CoA + Hexadecanoate (n-C16:0) → AMP + Palmitoyl-CoA (n-C16:0CoA) + Diphosphate  (cytosol)
   Genes: RJ46_RS07660 or RJ46_RS20615 or RJ46_RS16705

81. Fatty-Acid- Coenzyme A Ligase (Hexadecenoate)
   ATP + CoA + Hexadecenoate (n-C16:1) ⇌ AMP + Hexadecenoyl-CoA (n-C16:1CoA) + Diphosphate  (cytosol)
   Genes: RJ46_RS07660 or RJ46_RS20615 or RJ46_RS16705
   MetaNetX MNXR99156

82. C180 Fatty Acid Activation, EC 6.2.1.3
   ATP + CoA + octadecanoate (n-C18:0) → AMP + Diphosphate + Stearoyl-CoA (n-C18:0CoA)  (cytosol)
   Genes: RJ46_RS07660 or RJ46_RS16705 or RJ46_RS20615

83. C181 Fatty Acid Activation, EC 6.2.1.3
   ATP + CoA + octadecenoate (n-C18:1) → AMP + Octadecenoyl-CoA (n-C18:1CoA) + Diphosphate  (cytosol)
   Genes: RJ46_RS16705 or RJ46_RS20615 or RJ46_RS07660

84. fatty-acid--CoA ligase (ANTEISO15), EC 6.2.1.3
   ATP + CoA + Fatty acid (Anteiso-C15:0) ⇌ fa4coa,Anteiso-C15:0 CoA Anteisopentadecanoyl-CoA + AMP + Diphosphate  (cytosol)
   Genes: RJ46_RS16705 or RJ46_RS20615 or RJ46_RS07660
   MetaNetX MNXR27602

85. fatty-acid--CoA ligase (ANTEISO17), EC 6.2.1.3
   ATP + CoA + Fatty acid (Anteiso-C17:0) ⇌ fa12coa,Anteiso-C17:0 CoA Anteisoheptadecanoyl-CoA + AMP + Diphosphate  (cytosol)
   Genes: RJ46_RS16705 or RJ46_RS20615 or RJ46_RS07660
   MetaNetX MNXR27605

86. fatty-acid--CoA ligase (ISO14), EC 6.2.1.3
   ATP + CoA + Fatty acid (Iso-C14:0) ⇌ AMP + fa1coa,Iso-C14:0 CoA Isotetradecanoyl-CoA + Diphosphate  (cytosol)
   Genes: RJ46_RS16705 or RJ46_RS20615 or RJ46_RS07660
   MetaNetX MNXR27601

87. fatty-acid--CoA ligase (ISO15), EC 6.2.1.3
   ATP + CoA + Fatty acid (Iso-C15:0) ⇌ AMP + fa3coa,Iso-C15:0 CoA Isopentadecanoyl-CoA + Diphosphate  (cytosol)
   Genes: RJ46_RS20615 or RJ46_RS16705 or RJ46_RS07660
   MetaNetX MNXR27603

88. fatty-acid--CoA ligase (ISO16), EC 6.2.1.3
   ATP + CoA + Fatty acid (iso-C16:0) ⇌ AMP + fa6coa,Iso-C16:0 CoA Isohexadecanoyl-CoA + Diphosphate  (cytosol)
   Genes: RJ46_RS07660 or RJ46_RS16705 or RJ46_RS20615
   MetaNetX MNXR27604

89. fatty-acid--CoA ligase (ISO17), EC 6.2.1.3
   ATP + CoA + Fatty acid (Iso-C17:0) ⇌ AMP + fa11coa, Iso-C17:0 CoA Isoheptadecanoyl-CoA + Diphosphate  (cytosol)
   Genes: RJ46_RS07660 or RJ46_RS16705 or RJ46_RS20615
   MetaNetX MNXR27606

90. 3-hydroxyacyl-CoA dehydrogenase (acetoacetyl-CoA), EC 1.1.1.35
   Acetoacetyl-CoA + H+ + NADH ⇌ (S)-3-hydroxybutanoyl-CoA(4-) + NAD+  (cytosol)
   Genes: (RJ46_RS03760 or RJ46_RS03755) and (RJ46_RS17415 or RJ46_RS11515)
   MetaNetX MNXR2899

91. 3-hydroxyacyl-CoA dehydratase (3-hydroxybutanoyl-CoA), EC 4.2.1.17
   (S)-3-hydroxybutanoyl-CoA(4-) ⇌ crotonoyl-CoA(4-) + H2O  (cytosol)
   Genes: RJ46_RS17415 or RJ46_RS11515
   MetaNetX MNXR1863

92. 3-hydroxyacyl-CoA dehydrogenase (3-oxohexanoyl-CoA), EC 1.1.1.35
   3-Oxohexanoyl-CoA + H+ + NADH ⇌ (S)-3-Hydroxyhexanoyl-CoA + NAD+  (cytosol)
   Genes: (RJ46_RS03755 or RJ46_RS03760) and (RJ46_RS11515 or RJ46_RS17415)
   MetaNetX MNXR2901

93. 3-hydroxyacyl-CoA dehydrogenase (3-oxooctanoyl-CoA), EC 1.1.1.35
   3-Oxooctanoyl-CoA + H+ + NADH ⇌ (S)-3-Hydroxyoctanoyl-CoA + NAD+  (cytosol)
   Genes: (RJ46_RS03760 or RJ46_RS03755) and (RJ46_RS17415 or RJ46_RS11515)
   MetaNetX MNXR2902

94. 3-hydroxyacyl-CoA dehydratase (3-hydroxyoctanoyl-CoA), EC 4.2.1.17
   (S)-3-Hydroxyoctanoyl-CoA ⇌ H2O + trans-Oct-2-enoyl-CoA  (cytosol)
   Genes: RJ46_RS17415 or RJ46_RS11515
   MetaNetX MNXR1867

95. acyl-CoA dehydrogenase (octanoyl-CoA), reversed, EC 1.3.8.7, 1.3.8.8
   H+ + NADH + trans-Oct-2-enoyl-CoA → NAD+ + Octanoyl-CoA (n-C8:0CoA)  (cytosol)
   Genes: RJ46_RS00505
   MetaNetX MNXR415

96. 3-hydroxyacyl-CoA dehydrogenase (3-oxodecanoyl-CoA), EC 1.1.1.35
   3-Oxodecanoyl-CoA + H+ + NADH ⇌ (S)-3-Hydroxydecanoyl-CoA + NAD+  (cytosol)
   Genes: (RJ46_RS03755 or RJ46_RS03760) and (RJ46_RS17415 or RJ46_RS11515)
   MetaNetX MNXR2903

97. 3-hydroxyacyl-CoA dehydratase (3-hydroxydecanoyl-CoA), EC 4.2.1.17
   (S)-3-Hydroxydecanoyl-CoA ⇌ trans-Dec-2-enoyl-CoA + H2O  (cytosol)
   Genes: RJ46_RS17415 or RJ46_RS11515
   MetaNetX MNXR1868

98. acyl-CoA dehydrogenase (decanoyl-CoA), reversed, EC 1.3.8.7, 1.3.8.8
   trans-Dec-2-enoyl-CoA + H+ + NADH → Decanoyl-CoA (n-C10:0CoA) + NAD+  (cytosol)
   Genes: RJ46_RS00505
   MetaNetX MNXR417

99. 3-hydroxyacyl-CoA dehydrogenase (3-oxododecanoyl-CoA), EC 1.1.1.35
   3-Oxododecanoyl-CoA + H+ + NADH ⇌ (S)-3-Hydroxydodecanoyl-CoA + NAD+  (cytosol)
   Genes: (RJ46_RS17415 or RJ46_RS11515) and (RJ46_RS03760 or RJ46_RS03755)
   MetaNetX MNXR2904

100. 3-hydroxyacyl-CoA dehydratase (3-hydroxydodecanoyl-CoA), EC 4.2.1.17
   (S)-3-Hydroxydodecanoyl-CoA ⇌ trans-Dodec-2-enoyl-CoA + H2O  (cytosol)
   Genes: RJ46_RS11515 or RJ46_RS17415
   MetaNetX MNXR1869

101. acyl-CoA dehydrogenase (dodecanoyl-CoA), reversed, EC 1.3.8.7, 1.3.8.8
   trans-Dodec-2-enoyl-CoA + H+ + NADH → Dodecanoyl-CoA (n-C12:0CoA) + NAD+  (cytosol)
   Genes: RJ46_RS00505
   MetaNetX MNXR419

102. 3-hydroxyacyl-CoA dehydrogenase (3-oxotetradecanoyl-CoA), EC 1.1.1.35
   3-Oxotetradecanoyl-CoA + H+ + NADH ⇌ (S)-3-Hydroxytetradecanoyl-CoA + NAD+  (cytosol)
   Genes: (RJ46_RS03760 or RJ46_RS03755) and (RJ46_RS17415 or RJ46_RS11515)
   MetaNetX MNXR2905

103. 3-hydroxyacyl-CoA dehydratase (3-hydroxytetradecanoyl-CoA), EC 4.2.1.17
   (S)-3-Hydroxytetradecanoyl-CoA ⇌ H2O + trans-Tetradec-2-enoyl-CoA  (cytosol)
   Genes: RJ46_RS17415 or RJ46_RS11515
   MetaNetX MNXR1870

104. acyl-CoA dehydrogenase (tetradecanoyl-CoA), reversed, EC 1.3.8.7, 1.3.8.8
   H+ + NADH + trans-Tetradec-2-enoyl-CoA → NAD+ + Tetradecanoyl-CoA (n-C14:0CoA)  (cytosol)
   Genes: RJ46_RS00505
   MetaNetX MNXR421

105. 3-hydroxyacyl-CoA dehydrogenase (3-oxohexadecanoyl-CoA), EC 1.1.1.35
   3-oxopalmitoyl-CoA(4-) + H+ + NADH ⇌ (S)-3-Hydroxyhexadecanoyl-CoA + NAD+  (cytosol)
   Genes: (RJ46_RS11515 or RJ46_RS17415) and (RJ46_RS03760 or RJ46_RS03755)
   MetaNetX MNXR2906

106. 3-hydroxyacyl-CoA dehydratase (3-hydroxyhexadecanoyl-CoA), EC 4.2.1.17
   (S)-3-Hydroxyhexadecanoyl-CoA ⇌ H2O + trans-Hexadec-2-enoyl-CoA  (cytosol)
   Genes: RJ46_RS17415 or RJ46_RS11515
   MetaNetX MNXR1871

107. acyl-CoA dehydrogenase (hexadecanoyl-CoA), irreversible, EC 1.3.8.7, 1.3.8.8
   H+ + trans-Hexadec-2-enoyl-CoA + NADH → NAD+ + Palmitoyl-CoA (n-C16:0CoA)  (cytosol)
   Genes: RJ46_RS00505
   MetaNetX MNXR423

108. 3-hydroxyadipyl-CoA dehydrogenase (NADH), EC 1.1.1.35
   (3S)-3-Hydroxyadipyl-CoA + NAD+ → H+ + NADH + 3-Oxoadipyl-CoA  (cytosol)
   Genes: (RJ46_RS03760 or RJ46_RS03755) and (RJ46_RS17415 or RJ46_RS11515)
   MetaNetX MNXR60328

109. beta-ketoacyl-ACP synthase, EC 2.3.1.41
   Acetyl-ACP + H+ + Malonyl-[acyl-carrier protein] → acyl carrier protein + Acetoacetyl-ACP + CO2  (cytosol)
   Genes: (RJ46_RS20550 and (RJ46_RS03645 or RJ46_RS20570)) or RJ46_RS11890
   MetaNetX MNXR83172

110. 3-oxoacyl-[acyl-carrier-protein] reductase (n-C4:0), EC 1.1.1.100
   Acetoacetyl-ACP + H+ + NADPH ⇌ (3R)-3-Hydroxyacyl-[acyl-carrier protein] + NADP+  (cytosol)
   Genes: RJ46_RS01350 or RJ46_RS03815 or RJ46_RS20560 or RJ46_RS03820
   MetaNetX MNXR74285

Genes: RJ46_RS01350, RJ46_RS03815, RJ46_RS20560, RJ46_RS03820, RJ46_RS20550, RJ46_RS20570, RJ46_RS03645, RJ46_RS11890, RJ46_RS00505, RJ46_RS17415, RJ46_RS11515, RJ46_RS03755, RJ46_RS03760, RJ46_RS07660, RJ46_RS20615, RJ46_RS16705

Subsystem: Fatty acid synthesis